Tyrosine, Tryptophan, and Phenylalanine Metabolism in an organism or community that the file does not name
Subsystem of SRR9206137.asm1 (Gibbons-Lab/2021_microbiome_course_data), a genome-scale metabolic model of an organism or community that the file does not name. It holds 21 reactions and 28 genes.
The model file names no subsystems; reactions are grouped by the subsystem or pathway that their identifiers have in BiGG, VMH, KEGG or MetaCyc, so a group may be only a fragment of its pathway.

reaction | equation | compartment | EC | gene rule | PMID
DDPA: 3-deoxy-D-arabino-heptulosonate 7-phosphate synthetase | D-Erythrose 4-phosphate + H2O + Phosphoenolpyruvate => 2-Dehydro-3-deoxy-D-arabino-heptonate 7-phosphate + Phosphate | cytosol | 2.5.1.54 | k141_52_57 | -
DHQS: 3-dehydroquinate synthase | 2-Dehydro-3-deoxy-D-arabino-heptonate 7-phosphate => 3-Dehydroquinate + Phosphate | cytosol | 4.2.3.4 | k141_35_50 or k141_42_15 | -
DHQTi: 3-dehydroquinate dehydratase, irreversible | 3-Dehydroquinate => 3-Dehydroshikimate + H2O | cytosol | 4.2.1.10 | k141_25_141 or k141_2_2 or k141_35_50 | -
SHK3Dr: Shikimate dehydrogenase | 3-Dehydroshikimate + H+ + Nicotinamide adenine dinucleotide phosphate - reduced <=> Nicotinamide adenine dinucleotide phosphate + Shikimate | cytosol | 1.1.1.25, 1.1.1.282 | k141_35_50 or k141_61_9 | -
SHKK: Shikimate kinase | ATP + Shikimate => ADP + H+ + Shikimate 5-phosphate | cytosol | 2.7.1.71 | k141_134_11 or k141_35_50 or k141_42_15 | -
PSCVT: 3-phosphoshikimate 1-carboxyvinyltransferase | Phosphoenolpyruvate + Shikimate 5-phosphate <=> 5-O-(1-Carboxyvinyl)-3-phosphoshikimate + Phosphate | cytosol | 2.5.1.19 | k141_35_50 | -
CHORS: Chorismate synthase | 5-O-(1-Carboxyvinyl)-3-phosphoshikimate => Chorismate + Phosphate | cytosol | 4.2.3.5 | k141_67_19 | -
ANS: Anthranilate synthase | Chorismate + L-Glutamine => Anthranilate + L-Glutamate + H+ + Pyruvate | cytosol | 4.1.3.27 | k141_30_83 or k141_30_84 or (k141_30_83 and k141_30_84) or (k141_30_83 and k141_30_85) | -
ANPRT: Anthranilate phosphoribosyltransferase | Anthranilate + 5-Phospho-alpha-D-ribose 1-diphosphate => Diphosphate + N-(5-Phospho-D-ribosyl)anthranilate | cytosol | 2.4.2.18 | k141_30_83 or k141_30_84 or k141_30_85 | -
PRAIi: Phosphoribosylanthranilate isomerase (irreversible) | N-(5-Phospho-D-ribosyl)anthranilate => 1-(2-Carboxyphenylamino)-1-deoxy-D-ribulose 5-phosphate | cytosol | 5.3.1.24 | k141_30_86 or k141_30_87 or k141_65_26 | -
IGPS: Indole-3-glycerol-phosphate synthase | 1-(2-Carboxyphenylamino)-1-deoxy-D-ribulose 5-phosphate + H+ => C'-(3-Indolyl)-glycerol 3-phosphate + CO2 + H2O | cytosol | 4.1.1.48 | k141_30_84 or k141_30_86 or k141_30_87 | -
TRPS1: Tryptophan synthase (indoleglycerol phosphate) | C'-(3-Indolyl)-glycerol 3-phosphate + L-Serine => Glyceraldehyde 3-phosphate + H2O + L-Tryptophan | cytosol | 4.2.1.20 | k141_30_82 or k141_30_88 or (k141_12_16 and k141_30_88) or (k141_30_82 and k141_30_88) or (k141_12_16 and k141_30_82 and k141_30_88) | -
TRPAS2: Tryptophanase (L-tryptophan) | H2O + L-Tryptophan <=> Indole + Ammonium + Pyruvate | cytosol | 4.1.99.1 | k141_38_20 | -
TRPS2: Tryptophan synthase (indole) | Indole + L-Serine => H2O + L-Tryptophan | cytosol | 4.2.1.122, 4.2.1.20 | k141_12_16 or k141_30_82 or (k141_30_82 and k141_30_88) | -
TRPS3: Tryptophan synthase (indoleglycerol phosphate) | C'-(3-Indolyl)-glycerol 3-phosphate => Glyceraldehyde 3-phosphate + Indole | cytosol | 4.1.2.8, 4.2.1.20 | k141_30_82 or k141_30_88 or (k141_30_82 and k141_30_88) | -
PHETA1: Phenylalanine transaminase | 2-Oxoglutarate + L-Phenylalanine <=> L-Glutamate + Phenylpyruvate | cytosol | 2.6.1.1, 2.6.1.5, 2.6.1.57, 2.6.1.9 | k141_143_31 or k141_143_59 or k141_155_80 or k141_38_7 or k141_49_36 or k141_52_58 or k141_91_4 or (k141_155_80 and k141_30_67) | -
TYRTA: Tyrosine transaminase | 2-Oxoglutarate + L-Tyrosine <=> 3-(4-Hydroxyphenyl)pyruvate + L-Glutamate | cytosol | 2.6.1.1, 2.6.1.5, 2.6.1.57, 2.6.1.9 | k141_143_31 or k141_155_80 or k141_38_7 or k141_49_36 or k141_52_58 or k141_91_4 or (k141_155_80 and k141_30_67) | -
TYRTAi: Tyrosine transaminase  irreversible | 3-(4-Hydroxyphenyl)pyruvate + L-Glutamate => 2-Oxoglutarate + L-Tyrosine | cytosol | 2.6.1.1, 2.6.1.5, 2.6.1.57, 2.6.1.9 | k141_143_31 or k141_143_59 or k141_49_36 | -
CHORM: Chorismate mutase | Chorismate => Prephenate | cytosol | 5.4.99.5 | k141_52_56 or k141_52_57 or k141_52_59 | -
PPND: Prephenate dehydrogenase | Nicotinamide adenine dinucleotide + Prephenate => 3-(4-Hydroxyphenyl)pyruvate + CO2 + Nicotinamide adenine dinucleotide - reduced | cytosol | 1.3.1.12 | k141_52_56 | -
PPNDH: Prephenate dehydratase | H+ + Prephenate => CO2 + H2O + Phenylpyruvate | cytosol | 4.2.1.51, 4.2.1.91 | k141_52_59 | -